One subsystem of Sty_STM_v1.0 (opencobra/cobratoolbox), a genome-scale metabolic model of Salmonella enterica subsp. enterica serovar Typhimurium str. LT2: 12 reactions and 22 genes.

reaction | equation | compartment | EC | gene rule | PMID
alanyl aminopeptidase cys gly | Cys-Gly + H2O → L-Cysteine + Glycine | cytosol | 3.4.11.1, 3.4.11.2, 3.4.11.23 | pepN or pepD or pepA or pepB | -
Cysteine Desulfhydrase | L-Cysteine + H2O → Pyruvate + Ammonium + Hydrogen-sulfide | cytosol | 4.4.1.1, 4.4.1.28, 4.4.1.8 | metC | -
cysteine synthase | O-Acetyl-L-serine + Hydrogen-sulfide → Acetate + H + L-Cysteine | cytosol | 2.5.1.47, 2.5.1.65 | cysK or cysM | -
L cysteine sulfinic acid desulfurase | 2 H + 3-Sulfino-L-alanine → L-Alanine + sulfur-dioxide | cytosol | 4.1.1.12, 4.4.1.1 | csdA | -
3 mercaptopyruvate sulfurtransferase | Hydrogen-cyanide + Mercaptopyruvate → Pyruvate + Thiocyanate + H | cytosol | 2.8.1.2 | sseA | -
Sulfate adenyltransferase | ATP + GTP + Sulfate + H2O → GDP + Diphosphate + Phosphate + Adenosine-5-phosphosulfate | cytosol | 2.7.7.4 | cysN and cysD | -
adenylyl sulfate kinase | ATP + Adenosine-5-phosphosulfate → H + ADP + 3-Phosphoadenylyl-sulfate | cytosol | 2.7.1.25 | cysC | -
phosphoadenylyl sulfate reductase thioredoxin | Reduced-thioredoxin + 3-Phosphoadenylyl-sulfate → Oxidized-thioredoxin + 2 H + Adenosine-3-5-bisphosphate + Sulfite | cytosol | 1.8.4.8 | (cysH and trxC) or (cysH and trxA) | -
3 5 bisphosphate nucleotidase | Adenosine-3-5-bisphosphate + H2O → Phosphate + AMP | cytosol | 3.1.3.7, 3.1.3.97 | - | -
sulfite reductase NADPH2 | 5 H + 3 Nicotinamide-adenine-dinucleotide-phosphate-reduced + Sulfite → 3 Nicotinamide-adenine-dinucleotide-phosphate + 3 H2O + Hydrogen-sulfide | cytosol | - | cysI and cysJ | -
phosphoadenylyl sulfate reductase glutaredoxin | 3-Phosphoadenylyl-sulfate + glutaredoxin-reduced → 2 H + Adenosine-3-5-bisphosphate + Sulfite + glutaredoxin-oxidized | cytosol | 1.8.4.8 | (cysH and grxA) or (cysH and grxB) or (cysH and ydhD) or (cysH and grxC) | -
serine O acetyltransferase | L-Serine + Acetyl-CoA ⇌ Coenzyme-A + O-Acetyl-L-serine | cytosol | 2.3.1.30 | cysE | -

Genes: cysC, pepN, pepD, pepA, pepB, metC, cysK, cysM, csdA, sseA, cysH, trxC, trxA, grxA, grxB, ydhD, grxC, cysN, cysD, cysE, cysI, cysJ

Subsystem: Cysteine Metabolism